One subsystem of BC (cumbof/muODE), a genome-scale metabolic model of an organism or community that the file does not name: 10 reactions and 3 genes.

1. Acetoin:NAD+ oxidoreductase, EC 1.1.1.303
   NAD + ACTN ⇌ H+ + NADH + DTYL  (cytosol)
   Genes: CP022412_2_2005

2. (R)-Acetoin:NAD+ oxidoreductase, EC 1.1.1.303
   NADP + ACTN ⇌ H+ + NADPH + DTYL  (cytosol)
   Genes: CP022412_2_2005

3. (R)-Acetoin:NAD+ oxidoreductase, EC 1.1.1.303
   NAD + (-)-acetoin ⇌ H+ + NADH + DTYL  (cytosol)
   Genes: CP022412_2_2005

4. pyruvate:pyruvate acetaldehydetransferase (decarboxylating), EC 2.2.1.6
   2 Pyruvate + H+ → CO2 + ALCTT  (cytosol)
   Genes: CP022412_2_3352 or CP022412_2_3583

5. 2-Acetolactate pyruvate-lyase (carboxylating), EC 2.2.1.6
   ALCTT + TPP ⇌ Pyruvate + 2-Hydroxyethyl-ThPP  (cytosol)
   Genes: CP022412_2_3352 or CP022412_2_3583

6. pyruvate:thiamin diphosphate acetaldehydetransferase (decarboxylating), EC 2.2.1.6
   Pyruvate + H+ + TPP → CO2 + 2-Hydroxyethyl-ThPP  (cytosol)
   Genes: CP022412_2_3352 or CP022412_2_3583

7. (S)-2-Aceto-2-hydroxybutanoate pyruvate-lyase (carboxylating), EC 2.2.1.6
   2-Hydroxyethyl-ThPP + 2-Oxobutyrate ⇌ TPP + 2-Aceto-2-hydroxybutanoate  (cytosol)
   Genes: CP022412_2_3352 or CP022412_2_3583

8. (S)-2-Acetolactate pyruvate-lyase (carboxylating), EC 2.2.1.6
   TPP + (2S)-2-hydroxy-2-methyl-3-oxobutanoate ⇌ Pyruvate + 2-Hydroxyethyl-ThPP  (cytosol)
   Genes: CP022412_2_3352 or CP022412_2_3583

9. pyruvate:2-oxobutanoate acetaldehydetransferase (decarboxylating), EC 2.2.1.6
   Pyruvate + H+ + 2-Oxobutyrate → CO2 + 2-Aceto-2-hydroxybutanoate  (cytosol)
   Genes: CP022412_2_3352 or CP022412_2_3583

10. pyruvate:pyruvate acetaldehydetransferase (decarboxylating), EC 2.2.1.6
   2 Pyruvate + H+ → CO2 + (2S)-2-hydroxy-2-methyl-3-oxobutanoate  (cytosol)
   Genes: CP022412_2_3352 or CP022412_2_3583

Genes: CP022412_2_3352, CP022412_2_3583, CP022412_2_2005

Subsystem: pyruvate fermentation to (R)-acetoin I